Phosphatidate phosphatase LPIN1 (gene LPIN1, UniProt Q14693, HMDBP11805, locus 2p25.1); also called Lipin-1 (part 53 of 86)

Organism: Homo sapiens

Pathways
De Novo Triacylglycerol Biosynthesis TG(22:0/20:1(11Z)/24:1(15Z)) (SMP19729); De Novo Triacylglycerol Biosynthesis TG(22:0/20:2(11Z,14Z)/14:1(9Z)) (SMP36209); De Novo Triacylglycerol Biosynthesis TG(22:0/20:2(11Z,14Z)/16:1(9Z)) (SMP36210); De Novo Triacylglycerol Biosynthesis TG(22:0/20:2(11Z,14Z)/18:1(11Z)) (SMP36211); De Novo Triacylglycerol Biosynthesis TG(22:0/20:2(11Z,14Z)/18:1(9Z)) (SMP36212); De Novo Triacylglycerol Biosynthesis TG(22:0/20:2(11Z,14Z)/18:2(9Z,12Z)) (SMP36213); De Novo Triacylglycerol Biosynthesis TG(22:0/20:2(11Z,14Z)/18:3(6Z,9Z,12Z)) (SMP36214); De Novo Triacylglycerol Biosynthesis TG(22:0/20:2(11Z,14Z)/18:3(9Z,12Z,15Z)) (SMP36215); De Novo Triacylglycerol Biosynthesis TG(22:0/20:2(11Z,14Z)/18:4(6Z,9Z,12Z,15Z)) (SMP36216); De Novo Triacylglycerol Biosynthesis TG(22:0/20:2(11Z,14Z)/20:1(11Z)) (SMP36217); De Novo Triacylglycerol Biosynthesis TG(22:0/20:2(11Z,14Z)/20:2(11Z,14Z)) (SMP36218); De Novo Triacylglycerol Biosynthesis TG(22:0/20:2(11Z,14Z)/20:3(5Z,8Z,11Z)) (SMP36219); De Novo Triacylglycerol Biosynthesis TG(22:0/20:2(11Z,14Z)/20:3(8Z,11Z,14Z)) (SMP36220); De Novo Triacylglycerol Biosynthesis TG(22:0/20:2(11Z,14Z)/20:4(5Z,8Z,11Z,14Z)) (SMP36221); De Novo Triacylglycerol Biosynthesis TG(22:0/20:2(11Z,14Z)/20:4(8Z,11Z,14Z,17Z)) (SMP36222); De Novo Triacylglycerol Biosynthesis TG(22:0/20:2(11Z,14Z)/20:5(5Z,8Z,11Z,14Z,17Z)) (SMP36223); De Novo Triacylglycerol Biosynthesis TG(22:0/20:2(11Z,14Z)/22:0) (SMP36224); De Novo Triacylglycerol Biosynthesis TG(22:0/20:2(11Z,14Z)/22:1(13Z)) (SMP36225); De Novo Triacylglycerol Biosynthesis TG(22:0/20:2(11Z,14Z)/22:2(13Z,16Z)) (SMP36226); De Novo Triacylglycerol Biosynthesis TG(22:0/20:2(11Z,14Z)/22:4(7Z,10Z,13Z,16Z)) (SMP36227); De Novo Triacylglycerol Biosynthesis TG(22:0/20:2(11Z,14Z)/22:5(4Z,7Z,10Z,13Z,16Z)) (SMP36228); De Novo Triacylglycerol Biosynthesis TG(22:0/20:2(11Z,14Z)/22:5(7Z,10Z,13Z,16Z,19Z)) (SMP36229); De Novo Triacylglycerol Biosynthesis TG(22:0/20:2(11Z,14Z)/22:6(4Z,7Z,10Z,13Z,16Z,19Z)) (SMP36230); De Novo Triacylglycerol Biosynthesis TG(22:0/20:2(11Z,14Z)/24:0) (SMP36231); De Novo Triacylglycerol Biosynthesis TG(22:0/20:2(11Z,14Z)/24:1(15Z)) (SMP36232); De Novo Triacylglycerol Biosynthesis TG(22:0/20:3(5Z,8Z,11Z)/14:1(9Z)) (SMP19744); De Novo Triacylglycerol Biosynthesis TG(22:0/20:3(5Z,8Z,11Z)/16:1(9Z)) (SMP19745); De Novo Triacylglycerol Biosynthesis TG(22:0/20:3(5Z,8Z,11Z)/18:1(11Z)) (SMP19746); De Novo Triacylglycerol Biosynthesis TG(22:0/20:3(5Z,8Z,11Z)/18:1(9Z)) (SMP19747); De Novo Triacylglycerol Biosynthesis TG(22:0/20:3(5Z,8Z,11Z)/18:2(9Z,12Z)) (SMP19752); De Novo Triacylglycerol Biosynthesis TG(22:0/20:3(5Z,8Z,11Z)/18:3(6Z,9Z,12Z)) (SMP19753); De Novo Triacylglycerol Biosynthesis TG(22:0/20:3(5Z,8Z,11Z)/18:3(9Z,12Z,15Z)) (SMP19758); De Novo Triacylglycerol Biosynthesis TG(22:0/20:3(5Z,8Z,11Z)/18:4(6Z,9Z,12Z,15Z)) (SMP19759); De Novo Triacylglycerol Biosynthesis TG(22:0/20:3(5Z,8Z,11Z)/20:1(11Z)) (SMP19748); De Novo Triacylglycerol Biosynthesis TG(22:0/20:3(5Z,8Z,11Z)/20:2(11Z,14Z)) (SMP36233); De Novo Triacylglycerol Biosynthesis TG(22:0/20:3(5Z,8Z,11Z)/20:3(5Z,8Z,11Z)) (SMP19749); De Novo Triacylglycerol Biosynthesis TG(22:0/20:3(5Z,8Z,11Z)/20:3(8Z,11Z,14Z)) (SMP36234); De Novo Triacylglycerol Biosynthesis TG(22:0/20:3(5Z,8Z,11Z)/20:4(5Z,8Z,11Z,14Z)) (SMP19754); De Novo Triacylglycerol Biosynthesis TG(22:0/20:3(5Z,8Z,11Z)/20:4(8Z,11Z,14Z,17Z)) (SMP19760); De Novo Triacylglycerol Biosynthesis TG(22:0/20:3(5Z,8Z,11Z)/20:5(5Z,8Z,11Z,14Z,17Z)) (SMP19761); De Novo Triacylglycerol Biosynthesis TG(22:0/20:3(5Z,8Z,11Z)/22:0) (SMP19742); De Novo Triacylglycerol Biosynthesis TG(22:0/20:3(5Z,8Z,11Z)/22:1(13Z)) (SMP19750); De Novo Triacylglycerol Biosynthesis TG(22:0/20:3(5Z,8Z,11Z)/22:2(13Z,16Z)) (SMP19755); De Novo Triacylglycerol Biosynthesis TG(22:0/20:3(5Z,8Z,11Z)/22:4(7Z,10Z,13Z,16Z)) (SMP19756); De Novo Triacylglycerol Biosynthesis TG(22:0/20:3(5Z,8Z,11Z)/22:5(4Z,7Z,10Z,13Z,16Z)) (SMP19757); De Novo Triacylglycerol Biosynthesis TG(22:0/20:3(5Z,8Z,11Z)/22:5(7Z,10Z,13Z,16Z,19Z)) (SMP19762); De Novo Triacylglycerol Biosynthesis TG(22:0/20:3(5Z,8Z,11Z)/22:6(4Z,7Z,10Z,13Z,16Z,19Z)) (SMP19763); De Novo Triacylglycerol Biosynthesis TG(22:0/20:3(5Z,8Z,11Z)/24:0) (SMP19743); De Novo Triacylglycerol Biosynthesis TG(22:0/20:3(5Z,8Z,11Z)/24:1(15Z)) (SMP19751); De Novo Triacylglycerol Biosynthesis TG(22:0/20:3(8Z,11Z,14Z)/14:1(9Z)) (SMP36235); De Novo Triacylglycerol Biosynthesis TG(22:0/20:3(8Z,11Z,14Z)/16:1(9Z)) (SMP36236); De Novo Triacylglycerol Biosynthesis TG(22:0/20:3(8Z,11Z,14Z)/18:1(11Z)) (SMP36237); De Novo Triacylglycerol Biosynthesis TG(22:0/20:3(8Z,11Z,14Z)/18:1(9Z)) (SMP36238); De Novo Triacylglycerol Biosynthesis TG(22:0/20:3(8Z,11Z,14Z)/18:2(9Z,12Z)) (SMP36239); De Novo Triacylglycerol Biosynthesis TG(22:0/20:3(8Z,11Z,14Z)/18:3(6Z,9Z,12Z)) (SMP36240); De Novo Triacylglycerol Biosynthesis TG(22:0/20:3(8Z,11Z,14Z)/18:3(9Z,12Z,15Z)) (SMP36241); De Novo Triacylglycerol Biosynthesis TG(22:0/20:3(8Z,11Z,14Z)/18:4(6Z,9Z,12Z,15Z)) (SMP36242); De Novo Triacylglycerol Biosynthesis TG(22:0/20:3(8Z,11Z,14Z)/20:1(11Z)) (SMP36243); De Novo Triacylglycerol Biosynthesis TG(22:0/20:3(8Z,11Z,14Z)/20:2(11Z,14Z)) (SMP36244); De Novo Triacylglycerol Biosynthesis TG(22:0/20:3(8Z,11Z,14Z)/20:3(5Z,8Z,11Z)) (SMP36245); De Novo Triacylglycerol Biosynthesis TG(22:0/20:3(8Z,11Z,14Z)/20:3(8Z,11Z,14Z)) (SMP36246); De Novo Triacylglycerol Biosynthesis TG(22:0/20:3(8Z,11Z,14Z)/20:4(5Z,8Z,11Z,14Z)) (SMP36247); De Novo Triacylglycerol Biosynthesis TG(22:0/20:3(8Z,11Z,14Z)/20:4(8Z,11Z,14Z,17Z)) (SMP36248); De Novo Triacylglycerol Biosynthesis TG(22:0/20:3(8Z,11Z,14Z)/20:5(5Z,8Z,11Z,14Z,17Z)) (SMP36249); De Novo Triacylglycerol Biosynthesis TG(22:0/20:3(8Z,11Z,14Z)/22:0) (SMP36250); De Novo Triacylglycerol Biosynthesis TG(22:0/20:3(8Z,11Z,14Z)/22:1(13Z)) (SMP36251); De Novo Triacylglycerol Biosynthesis TG(22:0/20:3(8Z,11Z,14Z)/22:2(13Z,16Z)) (SMP36252); De Novo Triacylglycerol Biosynthesis TG(22:0/20:3(8Z,11Z,14Z)/22:4(7Z,10Z,13Z,16Z)) (SMP36253); De Novo Triacylglycerol Biosynthesis TG(22:0/20:3(8Z,11Z,14Z)/22:5(4Z,7Z,10Z,13Z,16Z)) (SMP36254); De Novo Triacylglycerol Biosynthesis TG(22:0/20:3(8Z,11Z,14Z)/22:5(7Z,10Z,13Z,16Z,19Z)) (SMP36255); De Novo Triacylglycerol Biosynthesis TG(22:0/20:3(8Z,11Z,14Z)/22:6(4Z,7Z,10Z,13Z,16Z,19Z)) (SMP36256); De Novo Triacylglycerol Biosynthesis TG(22:0/20:3(8Z,11Z,14Z)/24:0) (SMP36257); De Novo Triacylglycerol Biosynthesis TG(22:0/20:3(8Z,11Z,14Z)/24:1(15Z)) (SMP36258); De Novo Triacylglycerol Biosynthesis TG(22:0/20:4(5Z,8Z,11Z,14Z)/14:1(9Z)) (SMP19854); De Novo Triacylglycerol Biosynthesis TG(22:0/20:4(5Z,8Z,11Z,14Z)/16:1(9Z)) (SMP19855); De Novo Triacylglycerol Biosynthesis TG(22:0/20:4(5Z,8Z,11Z,14Z)/18:1(11Z)) (SMP19856); De Novo Triacylglycerol Biosynthesis TG(22:0/20:4(5Z,8Z,11Z,14Z)/18:1(9Z)) (SMP19857); De Novo Triacylglycerol Biosynthesis TG(22:0/20:4(5Z,8Z,11Z,14Z)/18:2(9Z,12Z)) (SMP19862); De Novo Triacylglycerol Biosynthesis TG(22:0/20:4(5Z,8Z,11Z,14Z)/18:3(6Z,9Z,12Z)) (SMP19863); De Novo Triacylglycerol Biosynthesis TG(22:0/20:4(5Z,8Z,11Z,14Z)/18:3(9Z,12Z,15Z)) (SMP19868); De Novo Triacylglycerol Biosynthesis TG(22:0/20:4(5Z,8Z,11Z,14Z)/18:4(6Z,9Z,12Z,15Z)) (SMP19869); De Novo Triacylglycerol Biosynthesis TG(22:0/20:4(5Z,8Z,11Z,14Z)/20:1(11Z)) (SMP19858); De Novo Triacylglycerol Biosynthesis TG(22:0/20:4(5Z,8Z,11Z,14Z)/20:2(11Z,14Z)) (SMP36259); De Novo Triacylglycerol Biosynthesis TG(22:0/20:4(5Z,8Z,11Z,14Z)/20:3(5Z,8Z,11Z)) (SMP19859); De Novo Triacylglycerol Biosynthesis TG(22:0/20:4(5Z,8Z,11Z,14Z)/20:3(8Z,11Z,14Z)) (SMP36260); De Novo Triacylglycerol Biosynthesis TG(22:0/20:4(5Z,8Z,11Z,14Z)/20:4(5Z,8Z,11Z,14Z)) (SMP19864); De Novo Triacylglycerol Biosynthesis TG(22:0/20:4(5Z,8Z,11Z,14Z)/20:4(8Z,11Z,14Z,17Z)) (SMP19870); De Novo Triacylglycerol Biosynthesis TG(22:0/20:4(5Z,8Z,11Z,14Z)/20:5(5Z,8Z,11Z,14Z,17Z)) (SMP19871); De Novo Triacylglycerol Biosynthesis TG(22:0/20:4(5Z,8Z,11Z,14Z)/22:0) (SMP19852); De Novo Triacylglycerol Biosynthesis TG(22:0/20:4(5Z,8Z,11Z,14Z)/22:1(13Z)) (SMP19860); De Novo Triacylglycerol Biosynthesis TG(22:0/20:4(5Z,8Z,11Z,14Z)/22:2(13Z,16Z)) (SMP19865); De Novo Triacylglycerol Biosynthesis TG(22:0/20:4(5Z,8Z,11Z,14Z)/22:4(7Z,10Z,13Z,16Z)) (SMP19866); De Novo Triacylglycerol Biosynthesis TG(22:0/20:4(5Z,8Z,11Z,14Z)/22:5(4Z,7Z,10Z,13Z,16Z)) (SMP19867); De Novo Triacylglycerol Biosynthesis TG(22:0/20:4(5Z,8Z,11Z,14Z)/22:5(7Z,10Z,13Z,16Z,19Z)) (SMP19872); De Novo Triacylglycerol Biosynthesis TG(22:0/20:4(5Z,8Z,11Z,14Z)/22:6(4Z,7Z,10Z,13Z,16Z,19Z)) (SMP19873); De Novo Triacylglycerol Biosynthesis TG(22:0/20:4(5Z,8Z,11Z,14Z)/24:0) (SMP19853); De Novo Triacylglycerol Biosynthesis TG(22:0/20:4(5Z,8Z,11Z,14Z)/24:1(15Z)) (SMP19861); De Novo Triacylglycerol Biosynthesis TG(22:0/20:4(8Z,11Z,14Z,17Z)/14:1(9Z)) (SMP19986); De Novo Triacylglycerol Biosynthesis TG(22:0/20:4(8Z,11Z,14Z,17Z)/16:1(9Z)) (SMP19987); De Novo Triacylglycerol Biosynthesis TG(22:0/20:4(8Z,11Z,14Z,17Z)/18:1(11Z)) (SMP19988); De Novo Triacylglycerol Biosynthesis TG(22:0/20:4(8Z,11Z,14Z,17Z)/18:1(9Z)) (SMP19989); De Novo Triacylglycerol Biosynthesis TG(22:0/20:4(8Z,11Z,14Z,17Z)/18:2(9Z,12Z)) (SMP19994); De Novo Triacylglycerol Biosynthesis TG(22:0/20:4(8Z,11Z,14Z,17Z)/18:3(6Z,9Z,12Z)) (SMP19995); De Novo Triacylglycerol Biosynthesis TG(22:0/20:4(8Z,11Z,14Z,17Z)/18:3(9Z,12Z,15Z)) (SMP20000); De Novo Triacylglycerol Biosynthesis TG(22:0/20:4(8Z,11Z,14Z,17Z)/18:4(6Z,9Z,12Z,15Z)) (SMP20001); De Novo Triacylglycerol Biosynthesis TG(22:0/20:4(8Z,11Z,14Z,17Z)/20:1(11Z)) (SMP19990); De Novo Triacylglycerol Biosynthesis TG(22:0/20:4(8Z,11Z,14Z,17Z)/20:2(11Z,14Z)) (SMP36261); De Novo Triacylglycerol Biosynthesis TG(22:0/20:4(8Z,11Z,14Z,17Z)/20:3(5Z,8Z,11Z)) (SMP19991); De Novo Triacylglycerol Biosynthesis TG(22:0/20:4(8Z,11Z,14Z,17Z)/20:3(8Z,11Z,14Z)) (SMP36262); De Novo Triacylglycerol Biosynthesis TG(22:0/20:4(8Z,11Z,14Z,17Z)/20:4(5Z,8Z,11Z,14Z)) (SMP19996); De Novo Triacylglycerol Biosynthesis TG(22:0/20:4(8Z,11Z,14Z,17Z)/20:4(8Z,11Z,14Z,17Z)) (SMP20002); De Novo Triacylglycerol Biosynthesis TG(22:0/20:4(8Z,11Z,14Z,17Z)/20:5(5Z,8Z,11Z,14Z,17Z)) (SMP20003); De Novo Triacylglycerol Biosynthesis TG(22:0/20:4(8Z,11Z,14Z,17Z)/22:0) (SMP19984); De Novo Triacylglycerol Biosynthesis TG(22:0/20:4(8Z,11Z,14Z,17Z)/22:1(13Z)) (SMP19992); De Novo Triacylglycerol Biosynthesis TG(22:0/20:4(8Z,11Z,14Z,17Z)/22:2(13Z,16Z)) (SMP19997); De Novo Triacylglycerol Biosynthesis TG(22:0/20:4(8Z,11Z,14Z,17Z)/22:4(7Z,10Z,13Z,16Z)) (SMP19998); De Novo Triacylglycerol Biosynthesis TG(22:0/20:4(8Z,11Z,14Z,17Z)/22:5(4Z,7Z,10Z,13Z,16Z)) (SMP19999); De Novo Triacylglycerol Biosynthesis TG(22:0/20:4(8Z,11Z,14Z,17Z)/22:5(7Z,10Z,13Z,16Z,19Z)) (SMP20004); De Novo Triacylglycerol Biosynthesis TG(22:0/20:4(8Z,11Z,14Z,17Z)/22:6(4Z,7Z,10Z,13Z,16Z,19Z)) (SMP20005); De Novo Triacylglycerol Biosynthesis TG(22:0/20:4(8Z,11Z,14Z,17Z)/24:0) (SMP19985); De Novo Triacylglycerol Biosynthesis TG(22:0/20:4(8Z,11Z,14Z,17Z)/24:1(15Z)) (SMP19993); De Novo Triacylglycerol Biosynthesis TG(22:0/20:5(5Z,8Z,11Z,14Z,17Z)/14:1(9Z)) (SMP20008); De Novo Triacylglycerol Biosynthesis TG(22:0/20:5(5Z,8Z,11Z,14Z,17Z)/16:1(9Z)) (SMP20009); De Novo Triacylglycerol Biosynthesis TG(22:0/20:5(5Z,8Z,11Z,14Z,17Z)/18:1(11Z)) (SMP20010); De Novo Triacylglycerol Biosynthesis TG(22:0/20:5(5Z,8Z,11Z,14Z,17Z)/18:1(9Z)) (SMP20011); De Novo Triacylglycerol Biosynthesis TG(22:0/20:5(5Z,8Z,11Z,14Z,17Z)/18:2(9Z,12Z)) (SMP20016); De Novo Triacylglycerol Biosynthesis TG(22:0/20:5(5Z,8Z,11Z,14Z,17Z)/18:3(6Z,9Z,12Z)) (SMP20017); De Novo Triacylglycerol Biosynthesis TG(22:0/20:5(5Z,8Z,11Z,14Z,17Z)/18:3(9Z,12Z,15Z)) (SMP20022); De Novo Triacylglycerol Biosynthesis TG(22:0/20:5(5Z,8Z,11Z,14Z,17Z)/18:4(6Z,9Z,12Z,15Z)) (SMP20023); De Novo Triacylglycerol Biosynthesis TG(22:0/20:5(5Z,8Z,11Z,14Z,17Z)/20:1(11Z)) (SMP20012); De Novo Triacylglycerol Biosynthesis TG(22:0/20:5(5Z,8Z,11Z,14Z,17Z)/20:2(11Z,14Z)) (SMP36263); De Novo Triacylglycerol Biosynthesis TG(22:0/20:5(5Z,8Z,11Z,14Z,17Z)/20:3(5Z,8Z,11Z)) (SMP20013); De Novo Triacylglycerol Biosynthesis TG(22:0/20:5(5Z,8Z,11Z,14Z,17Z)/20:3(8Z,11Z,14Z)) (SMP36264); De Novo Triacylglycerol Biosynthesis TG(22:0/20:5(5Z,8Z,11Z,14Z,17Z)/20:4(5Z,8Z,11Z,14Z)) (SMP20018); De Novo Triacylglycerol Biosynthesis TG(22:0/20:5(5Z,8Z,11Z,14Z,17Z)/20:4(8Z,11Z,14Z,17Z)) (SMP20024); De Novo Triacylglycerol Biosynthesis TG(22:0/20:5(5Z,8Z,11Z,14Z,17Z)/20:5(5Z,8Z,11Z,14Z,17Z)) (SMP20025); De Novo Triacylglycerol Biosynthesis TG(22:0/20:5(5Z,8Z,11Z,14Z,17Z)/22:0) (SMP20006); De Novo Triacylglycerol Biosynthesis TG(22:0/20:5(5Z,8Z,11Z,14Z,17Z)/22:1(13Z)) (SMP20014); De Novo Triacylglycerol Biosynthesis TG(22:0/20:5(5Z,8Z,11Z,14Z,17Z)/22:2(13Z,16Z)) (SMP20019); De Novo Triacylglycerol Biosynthesis TG(22:0/20:5(5Z,8Z,11Z,14Z,17Z)/22:4(7Z,10Z,13Z,16Z)) (SMP20020); De Novo Triacylglycerol Biosynthesis TG(22:0/20:5(5Z,8Z,11Z,14Z,17Z)/22:5(4Z,7Z,10Z,13Z,16Z)) (SMP20021); De Novo Triacylglycerol Biosynthesis TG(22:0/20:5(5Z,8Z,11Z,14Z,17Z)/22:5(7Z,10Z,13Z,16Z,19Z)) (SMP20026); De Novo Triacylglycerol Biosynthesis TG(22:0/20:5(5Z,8Z,11Z,14Z,17Z)/22:6(4Z,7Z,10Z,13Z,16Z,19Z)) (SMP20027); De Novo Triacylglycerol Biosynthesis TG(22:0/20:5(5Z,8Z,11Z,14Z,17Z)/24:0) (SMP20007); De Novo Triacylglycerol Biosynthesis TG(22:0/20:5(5Z,8Z,11Z,14Z,17Z)/24:1(15Z)) (SMP20015); De Novo Triacylglycerol Biosynthesis TG(22:0/21:0/10:0) (SMP26492); De Novo Triacylglycerol Biosynthesis TG(22:0/21:0/12:0) (SMP26618); De Novo Triacylglycerol Biosynthesis TG(22:0/21:0/13:0) (SMP26558); De Novo Triacylglycerol Biosynthesis TG(22:0/21:0/14:0) (SMP26497); De Novo Triacylglycerol Biosynthesis TG(22:0/21:0/15:0) (SMP26625); De Novo Triacylglycerol Biosynthesis TG(22:0/21:0/16:0) (SMP26575); De Novo Triacylglycerol Biosynthesis TG(22:0/21:0/17:0) (SMP26567); De Novo Triacylglycerol Biosynthesis TG(22:0/21:0/18:0) (SMP26632); De Novo Triacylglycerol Biosynthesis TG(22:0/21:0/19:0) (SMP26633); De Novo Triacylglycerol Biosynthesis TG(22:0/21:0/20:0) (SMP26635); De Novo Triacylglycerol Biosynthesis TG(22:0/21:0/21:0) (SMP26634); De Novo Triacylglycerol Biosynthesis TG(22:0/21:0/8:0) (SMP26483); De Novo Triacylglycerol Biosynthesis TG(22:0/21:0/a-13:0) (SMP36265); De Novo Triacylglycerol Biosynthesis TG(22:0/21:0/a-15:0) (SMP36266); De Novo Triacylglycerol Biosynthesis TG(22:0/21:0/a-17:0) (SMP36267); De Novo Triacylglycerol Biosynthesis TG(22:0/21:0/a-21:0) (SMP36268); De Novo Triacylglycerol Biosynthesis TG(22:0/21:0/a-25:0) (SMP36269); De Novo Triacylglycerol Biosynthesis TG(22:0/21:0/i-12:0) (SMP36270); De Novo Triacylglycerol Biosynthesis TG(22:0/21:0/i-13:0) (SMP36271); De Novo Triacylglycerol Biosynthesis TG(22:0/21:0/i-14:0) (SMP36272); De Novo Triacylglycerol Biosynthesis TG(22:0/21:0/i-15:0) (SMP36273); De Novo Triacylglycerol Biosynthesis TG(22:0/21:0/i-16:0) (SMP36274); De Novo Triacylglycerol Biosynthesis TG(22:0/21:0/i-17:0) (SMP36275); De Novo Triacylglycerol Biosynthesis TG(22:0/21:0/i-18:0) (SMP36276); De Novo Triacylglycerol Biosynthesis TG(22:0/21:0/i-19:0) (SMP36277); De Novo Triacylglycerol Biosynthesis TG(22:0/21:0/i-20:0) (SMP36278); De Novo Triacylglycerol Biosynthesis TG(22:0/21:0/i-21:0) (SMP36279); De Novo Triacylglycerol Biosynthesis TG(22:0/21:0/i-22:0) (SMP36280); De Novo Triacylglycerol Biosynthesis TG(22:0/21:0/i-24:0) (SMP36281); De Novo Triacylglycerol Biosynthesis TG(22:0/22:0/10:0) (SMP26527); De Novo Triacylglycerol Biosynthesis TG(22:0/22:0/12:0) (SMP26572); De Novo Triacylglycerol Biosynthesis TG(22:0/22:0/13:0) (SMP26559); De Novo Triacylglycerol Biosynthesis TG(22:0/22:0/14:0) (SMP26528); De Novo Triacylglycerol Biosynthesis TG(22:0/22:0/14:1(9Z)) (SMP19590); De Novo Triacylglycerol Biosynthesis TG(22:0/22:0/15:0) (SMP26520); De Novo Triacylglycerol Biosynthesis TG(22:0/22:0/16:0) (SMP26502); De Novo Triacylglycerol Biosynthesis TG(22:0/22:0/16:1(9Z)) (SMP19591); De Novo Triacylglycerol Biosynthesis TG(22:0/22:0/17:0) (SMP26580); De Novo Triacylglycerol Biosynthesis TG(22:0/22:0/18:0) (SMP26535); De Novo Triacylglycerol Biosynthesis TG(22:0/22:0/18:1(11Z)) (SMP19592); De Novo Triacylglycerol Biosynthesis TG(22:0/22:0/18:1(9Z)) (SMP19593); De Novo Triacylglycerol Biosynthesis TG(22:0/22:0/18:2(9Z,12Z)) (SMP19598); De Novo Triacylglycerol Biosynthesis TG(22:0/22:0/18:3(6Z,9Z,12Z)) (SMP19599); De Novo Triacylglycerol Biosynthesis TG(22:0/22:0/18:3(9Z,12Z,15Z)) (SMP19604); De Novo Triacylglycerol Biosynthesis TG(22:0/22:0/18:4(6Z,9Z,12Z,15Z)) (SMP19605); De Novo Triacylglycerol Biosynthesis TG(22:0/22:0/19:0) (SMP26512); De Novo Triacylglycerol Biosynthesis TG(22:0/22:0/20:0) (SMP26611); De Novo Triacylglycerol Biosynthesis TG(22:0/22:0/20:1(11Z)) (SMP19594); De Novo Triacylglycerol Biosynthesis TG(22:0/22:0/20:2(11Z,14Z)) (SMP36282); De Novo Triacylglycerol Biosynthesis TG(22:0/22:0/20:3(5Z,8Z,11Z)) (SMP19595); De Novo Triacylglycerol Biosynthesis TG(22:0/22:0/20:3(8Z,11Z,14Z)) (SMP36283); De Novo Triacylglycerol Biosynthesis TG(22:0/22:0/20:4(5Z,8Z,11Z,14Z)) (SMP19600); De Novo Triacylglycerol Biosynthesis TG(22:0/22:0/20:4(8Z,11Z,14Z,17Z)) (SMP19606); De Novo Triacylglycerol Biosynthesis TG(22:0/22:0/20:5(5Z,8Z,11Z,14Z,17Z)) (SMP19607); De Novo Triacylglycerol Biosynthesis TG(22:0/22:0/21:0) (SMP26631); De Novo Triacylglycerol Biosynthesis TG(22:0/22:0/22:0) (SMP19588); De Novo Triacylglycerol Biosynthesis TG(22:0/22:0/22:1(13Z)) (SMP19596); De Novo Triacylglycerol Biosynthesis TG(22:0/22:0/22:2(13Z,16Z)) (SMP19601); De Novo Triacylglycerol Biosynthesis TG(22:0/22:0/22:4(7Z,10Z,13Z,16Z)) (SMP19602); De Novo Triacylglycerol Biosynthesis TG(22:0/22:0/22:5(4Z,7Z,10Z,13Z,16Z)) (SMP19603); De Novo Triacylglycerol Biosynthesis TG(22:0/22:0/22:5(7Z,10Z,13Z,16Z,19Z)) (SMP19608); De Novo Triacylglycerol Biosynthesis TG(22:0/22:0/22:6(4Z,7Z,10Z,13Z,16Z,19Z)) (SMP19609); De Novo Triacylglycerol Biosynthesis TG(22:0/22:0/24:0) (SMP19589); De Novo Triacylglycerol Biosynthesis TG(22:0/22:0/24:1(15Z)) (SMP19597); De Novo Triacylglycerol Biosynthesis TG(22:0/22:0/8:0) (SMP26613); De Novo Triacylglycerol Biosynthesis TG(22:0/22:0/a-13:0) (SMP36284); De Novo Triacylglycerol Biosynthesis TG(22:0/22:0/a-15:0) (SMP36285); De Novo Triacylglycerol Biosynthesis TG(22:0/22:0/a-17:0) (SMP36286); De Novo Triacylglycerol Biosynthesis TG(22:0/22:0/a-21:0) (SMP36287); De Novo Triacylglycerol Biosynthesis TG(22:0/22:0/a-25:0) (SMP36288); De Novo Triacylglycerol Biosynthesis TG(22:0/22:0/i-12:0) (SMP36289); De Novo Triacylglycerol Biosynthesis TG(22:0/22:0/i-13:0) (SMP36290); De Novo Triacylglycerol Biosynthesis TG(22:0/22:0/i-14:0) (SMP36291); De Novo Triacylglycerol Biosynthesis TG(22:0/22:0/i-15:0) (SMP36292); De Novo Triacylglycerol Biosynthesis TG(22:0/22:0/i-16:0) (SMP36293); De Novo Triacylglycerol Biosynthesis TG(22:0/22:0/i-17:0) (SMP36294); De Novo Triacylglycerol Biosynthesis TG(22:0/22:0/i-18:0) (SMP36295); De Novo Triacylglycerol Biosynthesis TG(22:0/22:0/i-19:0) (SMP36296); De Novo Triacylglycerol Biosynthesis TG(22:0/22:0/i-20:0) (SMP36297); De Novo Triacylglycerol Biosynthesis TG(22:0/22:0/i-21:0) (SMP36298); De Novo Triacylglycerol Biosynthesis TG(22:0/22:0/i-22:0) (SMP36299); De Novo Triacylglycerol Biosynthesis TG(22:0/22:0/i-24:0) (SMP36300); De Novo Triacylglycerol Biosynthesis TG(22:0/22:1(13Z)/14:1(9Z)) (SMP19766); De Novo Triacylglycerol Biosynthesis TG(22:0/22:1(13Z)/16:1(9Z)) (SMP19767); De Novo Triacylglycerol Biosynthesis TG(22:0/22:1(13Z)/18:1(11Z)) (SMP19768); De Novo Triacylglycerol Biosynthesis TG(22:0/22:1(13Z)/18:1(9Z)) (SMP19769); De Novo Triacylglycerol Biosynthesis TG(22:0/22:1(13Z)/18:2(9Z,12Z)) (SMP19774); De Novo Triacylglycerol Biosynthesis TG(22:0/22:1(13Z)/18:3(6Z,9Z,12Z)) (SMP19775); De Novo Triacylglycerol Biosynthesis TG(22:0/22:1(13Z)/18:3(9Z,12Z,15Z)) (SMP19780); De Novo Triacylglycerol Biosynthesis TG(22:0/22:1(13Z)/18:4(6Z,9Z,12Z,15Z)) (SMP19781); De Novo Triacylglycerol Biosynthesis TG(22:0/22:1(13Z)/20:1(11Z)) (SMP19770); De Novo Triacylglycerol Biosynthesis TG(22:0/22:1(13Z)/20:2(11Z,14Z)) (SMP36301); De Novo Triacylglycerol Biosynthesis TG(22:0/22:1(13Z)/20:3(5Z,8Z,11Z)) (SMP19771); De Novo Triacylglycerol Biosynthesis TG(22:0/22:1(13Z)/20:3(8Z,11Z,14Z)) (SMP36302); De Novo Triacylglycerol Biosynthesis TG(22:0/22:1(13Z)/20:4(5Z,8Z,11Z,14Z)) (SMP19776)